Bacteroides sp. 4_3_47FAA (cgj-tang/MAMBO_MCMC_run): Alanine and Aspartate Metabolism
Organism: Bacteroides sp.
10 reactions and 18 genes.
The model file names no subsystems; reactions are grouped by the subsystem or pathway that their identifiers have in BiGG, VMH, KEGG or MetaCyc, so a group may be only a fragment of its pathway.

reaction | equation | compartment | EC | gene rule | PMID
Alanine dehydrogenase (EC 1.4.1.1) | L-alanine + H2O + NAD+ <-> H+ + NADH + Ammonium + pyruvate | cytosol | 1.4.1.1 | 0000000.0.peg.3210 | -
alanine racemase | L-alanine <-> D-alanine | cytosol | 5.1.1.1 | 457394.3.peg.2721 | -
D-alanine--D-alanine ligase (EC 6.3.2.4) | 2 D-alanine + ATP -> ADP + D-Alanyl-D-alanine + H+ + phosphate | cytosol | 6.3.2.4 | 0000000.0.peg.1720 | -
argininosuccinate synthase, reversible | L-aspartate(1-) + ATP + L-citrulline <-> AMP + N(omega)-(L-Arginino)succinate + H+ + Diphosphate | cytosol | 6.3.4.5 | 457394.3.peg.1771 | -
asparagine synthase (glutamine-hydrolysing) | L-aspartate(1-) + ATP + L-glutamine + H2O -> AMP + L-asparagine + L-glutamate(1-) + H+ + Diphosphate | cytosol | 6.3.5.4 | 457394.3.peg.875 | -
L-Asparagine amidohydrolase Alanine and aspartate metabolism / Cyanoamino acid metabolism / Nitrogen metabolism EC:3.5.1.1 EC:3.5.1.38 | L-asparagine + H2O -> L-aspartate(1-) + Ammonium | cytosol | 3.5.1.38 | 457394.3.peg.3117 or 457394.3.peg.808 | -
asparagine synthetase | L-aspartate(1-) + ATP + Ammonium -> AMP + L-asparagine + H+ + Diphosphate | cytosol | 6.3.1.1 | 457394.3.peg.761 | -
L-aspartate oxidase | L-aspartate(1-) + H2O + O2 -> Hydrogen peroxide + Ammonium + Oxaloacetate | cytosol | 1.4.3.16 | 0000000.0.peg.640 | -
aspartate transaminase | 2-Oxoglutarate + L-aspartate(1-) <-> L-glutamate(1-) + Oxaloacetate | cytosol | 2.6.1.1 | 457394.3.peg.1036 or 457394.3.peg.1543 or 457394.3.peg.1979 or 457394.3.peg.2407 or 457394.3.peg.857 | -
L-aspartase | L-aspartate(1-) -> Fumarate + Ammonium | cytosol | 4.3.1.1 | 457394.3.peg.1020 or 457394.3.peg.1044 or 457394.3.peg.1347 or 457394.3.peg.2389 | -